Terpenoid backbone biosynthesis in Helicobacter cinaedi CCUG 18818 = ATCC BAA-847
Subsystem of 1206745.3 (emmamglass/Bacterial_Pathogens_GENRE_Database), a genome-scale metabolic model of Helicobacter cinaedi CCUG 18818 = ATCC BAA-847. It holds 11 reactions and 12 genes.
The model file names no subsystems; reactions are grouped by the subsystem or pathway that their identifiers have in BiGG, VMH, KEGG or MetaCyc, so a group may be only a fragment of its pathway.
Identifiers like hbl:XJ32_08920 are KEGG genes, often of other species, which seem to stand in for this genome's matching genes.

reaction | equation | compartment | EC | gene rule | PMID
rxn27525_c: Cdp-Me Kinase | ATP + 4--cytidine5-diphospho-2-C-methyl-D-erythritol ⇌ ADP + 2-phospho-4--cytidine5-diphospho-2-C-methyl-D-erythritol + H+ | cytosol | 2.7.1.148 | hbl:XJ32_08920 or hcb:HCBAA847_1204 | -
rxn16686_c: CAAX protease | S-Farnesyl protein + H2O ⇌ Peptide + Protein C-terminal S-farnesyl-L-cysteine | cytosol | 3.4.22.-, 3.4.24.84 | hcb:HCBAA847_0451 or hyo:NNO_0892 | -
rxn19646_c: 1-Deoxy-D-xylulose-5-phosphate isomeroreductase | 2-C-methyl-D-erythritol4-phosphate + NADP ⇌ NADPH + H+ + 1-deoxy-D-xylulose5-phosphate | cytosol | 1.1.1.267 | hcb:HCBAA847_1842 | -
rxn32619_c: (E)-4-hydroxy-3-methylbut-2-en-1-yl-diphosphate:oxidized ferredoxin | 2-C-methyl-D-erythritol2-4-cyclodiphosphate + 2 H+ + 2 Reducedferredoxin ⇌ H2O + 1-Hydroxy-2-methyl-2-butenyl 4-diphosphate + 2 Oxidizedferredoxin | cytosol | 1.17.7.1 | hcb:HCBAA847_1931 | -
rxn26481_c: (E)-4-hydroxy-3-methylbut-2-en-1-yl diphosphate reductase | 1-Hydroxy-2-methyl-2-butenyl 4-diphosphate + NADH + H+ → DMAPP + H2O + NAD | cytosol | 1.17.1.2 | piv:NCTC13079_00754 or hcp:HCN_1274 | -
rxn38135_c: (2E,6E)-farnesyl diphosphate synthetase | Isopentenyldiphosphate + DMAPP → PPi + H+ + Geranyldiphosphate | cytosol | 2.5.1.1 | hcb:HCBAA847_0549 | -
rxn38104_c: (2E,6E)-farnesyl diphosphate synthase | Geranyldiphosphate + Isopentenyldiphosphate → Farnesyldiphosphate + PPi + H+ | cytosol | 2.5.1.10 | hcb:HCBAA847_0549 | -
rxn09037_c: (2E,6E)-Farnesyl-Diphosphate:Isopentenyl-Diphosphate Farnesyltranstransferase (Adding 5 Isopentenyl Units) | 5 Isopentenyldiphosphate + Farnesyldiphosphate → 5 PPi + 5 H+ + Farnesylfarnesylgeraniol | cytosol | 2.5.1.90 | hcp:HCN_0882 | -
rxn19956_c: (E)-4-hydroxy-3-methylbut-2-en-1-yl diphosphate reductase | NADPH + H+ + 1-Hydroxy-2-methyl-2-butenyl 4-diphosphate → Isopentenyldiphosphate + H2O + NADP | cytosol | 1.17.1.2 | piv:NCTC13079_00754 or hcp:HCN_1274 | -
rxn32376_c: Di-Trans,Poly-Cis-Decaprenyl-Diphosphate:Isopentenyl-Diphosphate | trans,trans,cis-Geranylgeranyl diphosphate + 7 Isopentenyldiphosphate → 7 PPi + 7 H+ + Bactoprenyl diphosphate | cytosol | 2.5.1.31 | hcp:HCN_0119 | -
rxn28646_c: 2-C-methyl-D-erythritol 2,4-cyclodiphosphate synthase | CMP + 2-C-methyl-D-erythritol2-4-cyclodiphosphate → 2-phospho-4--cytidine5-diphospho-2-C-methyl-D-erythritol | cytosol | 4.6.1.12 | hcb:HCBAA847_1800 | -